A KEGG organism pathway
Organism: Hymenobacter aerilatus (Prokaryotes > Bacteria > Bacteroidota > Hymenobacter) (part 1 of 7)
The steps and any description are KEGG's general ones. This genome's genes are matched to them by orthology.

Reaction sequence 1
1) Acetyl-[acyl-carrier protein] + Malonyl-[acyl-carrier protein] <=> Acetoacetyl-[acp]. Acetyl-[acyl-carrier protein] + Malonyl-[acyl-carrier protein] <=> Acetoacetyl-[acp] + CO2 + Acyl-carrier protein (R04355, EC 2.3.1.179). Catalysed by 3-oxoacyl-[acyl-carrier-protein] synthase II: fabF (MUN82_13725).
2) Acetoacetyl-[acp] <=> (3R)-3-Hydroxybutanoyl-[acyl-carrier protein]. (3R)-3-Hydroxybutanoyl-[acyl-carrier protein] + NADP+ <=> Acetoacetyl-[acp] + NADPH + H+ (R04533, EC 1.1.1.100). Catalysed by 3-oxoacyl-[acyl-carrier protein] reductase: fabG (MUN82_02140), MUN82_17430.
3) (3R)-3-Hydroxybutanoyl-[acyl-carrier protein] <=> But-2-enoyl-[acyl-carrier protein]. (3R)-3-Hydroxybutanoyl-[acyl-carrier protein] <=> But-2-enoyl-[acyl-carrier protein] + H2O (R04428, EC 4.2.1.59). Catalysed by UDP-3-O-[3-hydroxymyristoyl] N-acetylglucosamine deacetylase / 3-hydroxyacyl-[acyl-carrier-protein] dehydratase: MUN82_09010.
4) But-2-enoyl-[acyl-carrier protein] <=> Butyryl-[acp]. Butyryl-[acp] + NAD+ <=> But-2-enoyl-[acyl-carrier protein] + NADH + H+ (R04429, EC 1.3.1.9). Catalysed by enoyl-[acyl-carrier protein] reductase I: MUN82_13055. Alternatively: Butyryl-[acp] + NADP+ <=> But-2-enoyl-[acyl-carrier protein] + NADPH + H+ (R04430, EC 1.3.1.10). Catalysed by enoyl-[acyl-carrier protein] reductase I: MUN82_13055.
5) Butyryl-[acp] + Malonyl-[acyl-carrier protein] <=> 3-Oxohexanoyl-[acp]. Butyryl-[acp] + Malonyl-[acyl-carrier protein] <=> 3-Oxohexanoyl-[acp] + CO2 + Acyl-carrier protein (R04952, EC 2.3.1.179). Catalysed by 3-oxoacyl-[acyl-carrier-protein] synthase II: fabF.
6) 3-Oxohexanoyl-[acp] <=> (3R)-3-Hydroxyhexanoyl-[acyl-carrier protein]. (3R)-3-Hydroxyhexanoyl-[acyl-carrier protein] + NADP+ <=> 3-Oxohexanoyl-[acp] + NADPH + H+ (R04953, EC 1.1.1.100). Catalysed by 3-oxoacyl-[acyl-carrier protein] reductase: fabG, MUN82_17430.
7) (3R)-3-Hydroxyhexanoyl-[acyl-carrier protein] <=> trans-Hex-2-enoyl-[acp]. (3R)-3-Hydroxyhexanoyl-[acyl-carrier protein] <=> trans-Hex-2-enoyl-[acp] + H2O (R04954, EC 4.2.1.59). Catalysed by UDP-3-O-[3-hydroxymyristoyl] N-acetylglucosamine deacetylase / 3-hydroxyacyl-[acyl-carrier-protein] dehydratase: MUN82_09010.
8) trans-Hex-2-enoyl-[acp] <=> Hexanoyl-[acp]. Hexanoyl-[acp] + NAD+ <=> trans-Hex-2-enoyl-[acp] + NADH + H+ (R04955, EC 1.3.1.9). Catalysed by enoyl-[acyl-carrier protein] reductase I: MUN82_13055. Alternatively: Hexanoyl-[acp] + NADP+ <=> trans-Hex-2-enoyl-[acp] + NADPH + H+ (R04956, EC 1.3.1.10). Catalysed by enoyl-[acyl-carrier protein] reductase I: MUN82_13055.
9) Hexanoyl-[acp] + Malonyl-[acyl-carrier protein] <=> 3-Oxooctanoyl-[acp]. Hexanoyl-[acp] + Malonyl-[acyl-carrier protein] <=> 3-Oxooctanoyl-[acp] + CO2 + Acyl-carrier protein (R04957, EC 2.3.1.179). Catalysed by 3-oxoacyl-[acyl-carrier-protein] synthase II: fabF.
10) 3-Oxooctanoyl-[acp] <=> (3R)-3-Hydroxyoctanoyl-[acyl-carrier protein]. (3R)-3-Hydroxyoctanoyl-[acyl-carrier protein] + NADP+ <=> 3-Oxooctanoyl-[acp] + NADPH + H+ (R04536, EC 1.1.1.100). Catalysed by 3-oxoacyl-[acyl-carrier protein] reductase: fabG, MUN82_17430.
11) (3R)-3-Hydroxyoctanoyl-[acyl-carrier protein] <=> trans-Oct-2-enoyl-[acp]. (3R)-3-Hydroxyoctanoyl-[acyl-carrier protein] <=> trans-Oct-2-enoyl-[acp] + H2O (R04537, EC 4.2.1.59). Catalysed by UDP-3-O-[3-hydroxymyristoyl] N-acetylglucosamine deacetylase / 3-hydroxyacyl-[acyl-carrier-protein] dehydratase: MUN82_09010.
12) trans-Oct-2-enoyl-[acp] <=> Octanoyl-[acp]. Octanoyl-[acp] + NAD+ <=> trans-Oct-2-enoyl-[acp] + NADH + H+ (R04958, EC 1.3.1.9). Catalysed by enoyl-[acyl-carrier protein] reductase I: MUN82_13055. Alternatively: Octanoyl-[acp] + NADP+ <=> trans-Oct-2-enoyl-[acp] + NADPH + H+ (R04959, EC 1.3.1.10). Catalysed by enoyl-[acyl-carrier protein] reductase I: MUN82_13055.
13) Octanoyl-[acp] + Malonyl-[acyl-carrier protein] <=> 3-Oxodecanoyl-[acp]. Octanoyl-[acp] + Malonyl-[acyl-carrier protein] <=> 3-Oxodecanoyl-[acp] + CO2 + Acyl-carrier protein (R04960, EC 2.3.1.179). Catalysed by 3-oxoacyl-[acyl-carrier-protein] synthase II: fabF.
14) 3-Oxodecanoyl-[acp] <=> (3R)-3-Hydroxydecanoyl-[acyl-carrier protein]. (3R)-3-Hydroxydecanoyl-[acyl-carrier protein] + NADP+ <=> 3-Oxodecanoyl-[acp] + NADPH (R04534, EC 1.1.1.100). Catalysed by 3-oxoacyl-[acyl-carrier protein] reductase: fabG, MUN82_17430.
15) (3R)-3-Hydroxydecanoyl-[acyl-carrier protein] <=> trans-Dec-2-enoyl-[acp]. (3R)-3-Hydroxydecanoyl-[acyl-carrier protein] <=> trans-Dec-2-enoyl-[acp] + H2O (R04535, EC 4.2.1.59). Catalysed by UDP-3-O-[3-hydroxymyristoyl] N-acetylglucosamine deacetylase / 3-hydroxyacyl-[acyl-carrier-protein] dehydratase: MUN82_09010.
16) trans-Dec-2-enoyl-[acp] <=> Decanoyl-[acp]. Decanoyl-[acp] + NAD+ <=> trans-Dec-2-enoyl-[acp] + NADH + H+ (R04961, EC 1.3.1.9). Catalysed by enoyl-[acyl-carrier protein] reductase I: MUN82_13055. Alternatively: Decanoyl-[acp] + NADP+ <=> trans-Dec-2-enoyl-[acp] + NADPH + H+ (R04962, EC 1.3.1.10). Catalysed by enoyl-[acyl-carrier protein] reductase I: MUN82_13055.
17) Decanoyl-[acp] + Malonyl-[acyl-carrier protein] <=> 3-Oxododecanoyl-[acp]. Decanoyl-[acp] + Malonyl-[acyl-carrier protein] <=> 3-Oxododecanoyl-[acp] + CO2 + Acyl-carrier protein (R04963, EC 2.3.1.179). Catalysed by 3-oxoacyl-[acyl-carrier-protein] synthase II: fabF.
18) 3-Oxododecanoyl-[acp] <=> (3R)-3-Hydroxydodecanoyl-[acyl-carrier protein]. (3R)-3-Hydroxydodecanoyl-[acyl-carrier protein] + NADP+ <=> 3-Oxododecanoyl-[acp] + NADPH + H+ (R04964, EC 1.1.1.100). Catalysed by 3-oxoacyl-[acyl-carrier protein] reductase: fabG, MUN82_17430.
19) (3R)-3-Hydroxydodecanoyl-[acyl-carrier protein] <=> trans-Dodec-2-enoyl-[acp]. (3R)-3-Hydroxydodecanoyl-[acyl-carrier protein] <=> trans-Dodec-2-enoyl-[acp] + H2O (R04965, EC 4.2.1.59). Catalysed by UDP-3-O-[3-hydroxymyristoyl] N-acetylglucosamine deacetylase / 3-hydroxyacyl-[acyl-carrier-protein] dehydratase: MUN82_09010.
20) trans-Dodec-2-enoyl-[acp] <=> Dodecanoyl-[acyl-carrier protein]. Dodecanoyl-[acyl-carrier protein] + NAD+ <=> trans-Dodec-2-enoyl-[acp] + NADH + H+ (R04724, EC 1.3.1.9). Catalysed by enoyl-[acyl-carrier protein] reductase I: MUN82_13055. Alternatively: Dodecanoyl-[acyl-carrier protein] + NADP+ <=> trans-Dodec-2-enoyl-[acp] + NADPH + H+ (R04725, EC 1.3.1.10). Catalysed by enoyl-[acyl-carrier protein] reductase I: MUN82_13055.
21) Dodecanoyl-[acyl-carrier protein] + Malonyl-[acyl-carrier protein] <=> 3-Oxotetradecanoyl-[acp]. Dodecanoyl-[acyl-carrier protein] + Malonyl-[acyl-carrier protein] <=> 3-Oxotetradecanoyl-[acp] + CO2 + Acyl-carrier protein (R04726, EC 2.3.1.179). Catalysed by 3-oxoacyl-[acyl-carrier-protein] synthase II: fabF.
22) 3-Oxotetradecanoyl-[acp] <=> (3R)-3-Hydroxytetradecanoyl-[acyl-carrier protein]. (3R)-3-Hydroxytetradecanoyl-[acyl-carrier protein] + NADP+ <=> 3-Oxotetradecanoyl-[acp] + NADPH + H+ (R04566, EC 1.1.1.100). Catalysed by 3-oxoacyl-[acyl-carrier protein] reductase: fabG, MUN82_17430.
23) (3R)-3-Hydroxytetradecanoyl-[acyl-carrier protein] <=> trans-Tetradec-2-enoyl-[acp]. (3R)-3-Hydroxytetradecanoyl-[acyl-carrier protein] <=> trans-Tetradec-2-enoyl-[acp] + H2O (R04568, EC 4.2.1.59). Catalysed by UDP-3-O-[3-hydroxymyristoyl] N-acetylglucosamine deacetylase / 3-hydroxyacyl-[acyl-carrier-protein] dehydratase: MUN82_09010.
24) trans-Tetradec-2-enoyl-[acp] <=> Tetradecanoyl-[acp]. Tetradecanoyl-[acp] + NAD+ <=> trans-Tetradec-2-enoyl-[acp] + NADH + H+ (R04966, EC 1.3.1.9). Catalysed by enoyl-[acyl-carrier protein] reductase I: MUN82_13055. Alternatively: Tetradecanoyl-[acp] + NADP+ <=> trans-Tetradec-2-enoyl-[acp] + NADPH + H+ (R04967, EC 1.3.1.10). Catalysed by enoyl-[acyl-carrier protein] reductase I: MUN82_13055.
25) Tetradecanoyl-[acp] + Malonyl-[acyl-carrier protein] <=> 3-Oxohexadecanoyl-[acp]. Tetradecanoyl-[acp] + Malonyl-[acyl-carrier protein] <=> 3-Oxohexadecanoyl-[acp] + CO2 + Acyl-carrier protein (R04968, EC 2.3.1.179). Catalysed by 3-oxoacyl-[acyl-carrier-protein] synthase II: fabF.
26) 3-Oxohexadecanoyl-[acp] <=> (3R)-3-Hydroxypalmitoyl-[acyl-carrier protein]. (3R)-3-Hydroxypalmitoyl-[acyl-carrier protein] + NADP+ <=> 3-Oxohexadecanoyl-[acp] + NADPH + H+ (R04543, EC 1.1.1.100). Catalysed by 3-oxoacyl-[acyl-carrier protein] reductase: fabG, MUN82_17430.
27) (3R)-3-Hydroxypalmitoyl-[acyl-carrier protein] <=> trans-Hexadec-2-enoyl-[acp]. (3R)-3-Hydroxypalmitoyl-[acyl-carrier protein] <=> trans-Hexadec-2-enoyl-[acp] + H2O (R04544, EC 4.2.1.59). Catalysed by UDP-3-O-[3-hydroxymyristoyl] N-acetylglucosamine deacetylase / 3-hydroxyacyl-[acyl-carrier-protein] dehydratase: MUN82_09010.
28) trans-Hexadec-2-enoyl-[acp] <=> Hexadecanoyl-[acp]. Hexadecanoyl-[acp] + NAD+ <=> trans-Hexadec-2-enoyl-[acp] + NADH + H+ (R04969, EC 1.3.1.9). Catalysed by enoyl-[acyl-carrier protein] reductase I: MUN82_13055. Alternatively: Hexadecanoyl-[acp] + NADP+ <=> trans-Hexadec-2-enoyl-[acp] + NADPH + H+ (R04970, EC 1.3.1.10). Catalysed by enoyl-[acyl-carrier protein] reductase I: MUN82_13055.

Reaction sequence 2
1) Acetyl-CoA + Oxaloacetate <=> Citrate. Citrate + CoA <=> Acetyl-CoA + H2O + Oxaloacetate (R00351, EC 2.3.3.1). Catalysed by citrate synthase: MUN82_08030.
2) Citrate <=> Isocitrate. Citrate <=> cis-Aconitate + H2O (R01325, EC 4.2.1.3). Catalysed by aconitate hydratase: MUN82_12550. Then: Isocitrate <=> cis-Aconitate + H2O (R01900, EC 4.2.1.3). Catalysed by aconitate hydratase: MUN82_12550. Alternatively: Citrate <=> Isocitrate (R01324, EC 4.2.1.3). Catalysed by aconitate hydratase: MUN82_12550.
3) Isocitrate <=> 2-Oxoglutarate. Isocitrate + NADP+ <=> Oxalosuccinate + NADPH + H+ (R01899, EC 1.1.1.42). Catalysed by isocitrate dehydrogenase: icd (MUN82_14310). Then: Oxalosuccinate <=> 2-Oxoglutarate + CO2 (R00268, EC 1.1.1.42). Catalysed by isocitrate dehydrogenase: icd. Alternatively: Isocitrate + NADP+ <=> 2-Oxoglutarate + CO2 + NADPH + H+ (R00267, EC 1.1.1.42). Catalysed by isocitrate dehydrogenase: icd. Alternatively: Isocitrate + NAD+ <=> 2-Oxoglutarate + CO2 + NADH + H+ (R00709, EC 1.1.1.41). Catalysed by isocitrate dehydrogenase (NAD+): MUN82_17800.
4) 2-Oxoglutarate + Enzyme N6-(lipoyl)lysine => [Dihydrolipoyllysine-residue succinyltransferase] S-succinyldihydrolipoyllysine. 2-Oxoglutarate + Thiamin diphosphate <=> 3-Carboxy-1-hydroxypropyl-ThPP + CO2 (R00621, EC 1.2.4.2). Catalysed by 2-oxoglutarate dehydrogenase E1 component: MUN82_18250. Then: 3-Carboxy-1-hydroxypropyl-ThPP + Enzyme N6-(lipoyl)lysine <=> [Dihydrolipoyllysine-residue succinyltransferase] S-succinyldihydrolipoyllysine + Thiamin diphosphate (R03316, EC 1.2.4.2). Catalysed by 2-oxoglutarate dehydrogenase E1 component: MUN82_18250. Alternatively: 2-Oxoglutarate + Enzyme N6-(lipoyl)lysine <=> [Dihydrolipoyllysine-residue succinyltransferase] S-succinyldihydrolipoyllysine + CO2 (R01700, EC 1.2.4.2). Catalysed by 2-oxoglutarate dehydrogenase E1 component: MUN82_18250.
5) [Dihydrolipoyllysine-residue succinyltransferase] S-succinyldihydrolipoyllysine => Succinyl-CoA + Enzyme N6-(dihydrolipoyl)lysine. Succinyl-CoA + Enzyme N6-(dihydrolipoyl)lysine <=> CoA + [Dihydrolipoyllysine-residue succinyltransferase] S-succinyldihydrolipoyllysine (R02570, EC 2.3.1.61). Catalysed by 2-oxoglutarate dehydrogenase E2 component (dihydrolipoamide succinyltransferase): MUN82_09045, odhB (MUN82_18255).
6) Enzyme N6-(dihydrolipoyl)lysine <=> Enzyme N6-(lipoyl)lysine. Enzyme N6-(dihydrolipoyl)lysine + NAD+ <=> Enzyme N6-(lipoyl)lysine + NADH + H+ (R07618, EC 1.8.1.4). Catalysed by dihydrolipoyl dehydrogenase: lpdA (MUN82_02160), lpdA (MUN82_18295).
7) Succinyl-CoA <=> Succinate. ATP + Succinate + CoA <=> ADP + Orthophosphate + Succinyl-CoA (R00405, EC 6.2.1.5). Catalysed by succinyl-CoA synthetase alpha subunit: sucD (MUN82_14185); succinyl-CoA synthetase beta subunit: sucC (MUN82_12395).
8) Succinate <=> Fumarate. Quinone + Succinate <=> Hydroquinone + Fumarate (R02164, EC 1.3.5.1). Catalysed by succinate dehydrogenase flavoprotein subunit: MUN82_12625; succinate dehydrogenase iron-sulfur subunit: MUN82_12630; succinate dehydrogenase cytochrome b subunit: MUN82_12620.
9) Fumarate <=> (S)-Malate. (S)-Malate <=> Fumarate + H2O (R01082, EC 4.2.1.2). Catalysed by fumarate hydratase, class II: fumC (MUN82_18380).
10) (S)-Malate <=> Oxaloacetate. (S)-Malate + NAD+ <=> Oxaloacetate + NADH + H+ (R00342, EC 1.1.1.37). Catalysed by malate dehydrogenase: mdh (MUN82_13100). Alternatively: (S)-Malate + Quinone <=> Oxaloacetate + Hydroquinone (R00361, EC 1.1.5.4). Catalysed by malate dehydrogenase (quinone): MUN82_03600.

Reaction sequence 3 (genes listed for only part of it)
1) GTP <=> Formamidopyrimidine nucleoside triphosphate. GTP + H2O <=> Formamidopyrimidine nucleoside triphosphate (R00428, EC 3.5.4.16). Catalysed by GTP cyclohydrolase IA: folE (MUN82_00585).
2) Formamidopyrimidine nucleoside triphosphate <=> 2,5-Diaminopyrimidine nucleoside triphosphate. Formamidopyrimidine nucleoside triphosphate + H2O <=> 2,5-Diaminopyrimidine nucleoside triphosphate + Formate (R05046, EC 3.5.4.16). Catalysed by GTP cyclohydrolase IA: folE.
3) 2,5-Diaminopyrimidine nucleoside triphosphate <=> 2,5-Diamino-6-(5'-triphosphoryl-3',4'-trihydroxy-2'-oxopentyl)-amino-4-oxopyrimidine (R05048, EC 3.5.4.16). Catalysed by GTP cyclohydrolase IA: folE.
4) 2,5-Diamino-6-(5'-triphosphoryl-3',4'-trihydroxy-2'-oxopentyl)-amino-4-oxopyrimidine <=> 7,8-Dihydroneopterin 3'-triphosphate. 7,8-Dihydroneopterin 3'-triphosphate + H2O <=> 2,5-Diamino-6-(5'-triphosphoryl-3',4'-trihydroxy-2'-oxopentyl)-amino-4-oxopyrimidine (R04639, EC 3.5.4.16). Catalysed by GTP cyclohydrolase IA: folE.
5) 7,8-Dihydroneopterin 3'-triphosphate <=> Dihydroneopterin phosphate. Reaction R04638. No gene is listed for this step.
6) Dihydroneopterin phosphate <=> 7,8-Dihydroneopterin. Reaction R04621. No gene is listed for this step.
Alternative to steps 5-6: 7,8-Dihydroneopterin 3'-triphosphate <=> 7,8-Dihydroneopterin. 7,8-Dihydroneopterin 3'-triphosphate + 3 H2O <=> 7,8-Dihydroneopterin + 3 Orthophosphate (R04620, EC 3.1.3.1). Catalysed by alkaline phosphatase: MUN82_11915.
7) 7,8-Dihydroneopterin <=> 6-(Hydroxymethyl)-7,8-dihydropterin. 7,8-Dihydroneopterin <=> Glycolaldehyde + 6-(Hydroxymethyl)-7,8-dihydropterin (R03504, EC 4.1.2.25). Catalysed by 7,8-dihydroneopterin aldolase/epimerase/oxygenase: folB (MUN82_00700).
8) 6-(Hydroxymethyl)-7,8-dihydropterin <=> 6-Hydroxymethyl-7,8-dihydropterin diphosphate. ATP + 6-(Hydroxymethyl)-7,8-dihydropterin <=> AMP + 6-Hydroxymethyl-7,8-dihydropterin diphosphate (R03503, EC 2.7.6.3). Catalysed by 2-amino-4-hydroxy-6-hydroxymethyldihydropteridine diphosphokinase: folK (MUN82_12585).
9) From the product of step 7: 6-(Hydroxymethyl)-7,8-dihydropterin <=> Dihydropteroate. 6-(Hydroxymethyl)-7,8-dihydropterin + 4-Aminobenzoate <=> Dihydropteroate + H2O (R03066, EC 2.5.1.15). Catalysed by dihydropteroate synthase: folP (MUN82_18845).
10) From the product of step 8: 6-Hydroxymethyl-7,8-dihydropterin diphosphate <=> Dihydropteroate. 6-Hydroxymethyl-7,8-dihydropterin diphosphate + 4-Aminobenzoate <=> Diphosphate + Dihydropteroate (R03067, EC 2.5.1.15). Catalysed by dihydropteroate synthase: folP.
11) Dihydropteroate <=> Dihydrofolate. ATP + Dihydropteroate + L-Glutamate <=> ADP + Orthophosphate + Dihydrofolate (R02237, EC 6.3.2.12, 6.3.2.17). Catalysed by dihydrofolate synthase / folylpolyglutamate synthase: MUN82_07410.
12) Dihydrofolate <=> Tetrahydrofolate. Tetrahydrofolate + NAD+ <=> Dihydrofolate + NADH + H+ (R00936, EC 1.5.1.3). Catalysed by dihydrofolate reductase: MUN82_04140. Alternatively: Tetrahydrofolate + NADP+ <=> Dihydrofolate + NADPH + H+ (R00939, EC 1.5.1.3). Catalysed by dihydrofolate reductase: MUN82_04140.

Reaction sequence 4
1) beta-D-Glucose 6-phosphate <=> D-Glucono-1,5-lactone 6-phosphate. beta-D-Glucose 6-phosphate + NADP+ <=> D-Glucono-1,5-lactone 6-phosphate + NADPH + H+ (R02736, EC 1.1.1.363, 1.1.1.49). Catalysed by glucose-6-phosphate 1-dehydrogenase: zwf (MUN82_13710). Alternatively: beta-D-Glucose 6-phosphate + NAD+ <=> D-Glucono-1,5-lactone 6-phosphate + NADH + H+ (R10907, EC 1.1.1.363). Catalysed by glucose-6-phosphate 1-dehydrogenase: zwf.
2) D-Glucono-1,5-lactone 6-phosphate <=> 6-Phospho-D-gluconate. D-Glucono-1,5-lactone 6-phosphate + H2O <=> 6-Phospho-D-gluconate (R02035, EC 3.1.1.31). Catalysed by 6-phosphogluconolactonase: pgl (MUN82_13705); 6-phosphogluconolactonase: MUN82_06595.
3) 6-Phospho-D-gluconate <=> D-Ribulose 5-phosphate. 6-Phospho-D-gluconate + NADP+ <=> D-Ribulose 5-phosphate + CO2 + NADPH + H+ (R01528, EC 1.1.1.44). Catalysed by 6-phosphogluconate dehydrogenase: gndA (MUN82_13715). Alternatively: 6-Phospho-D-gluconate + NAD+ <=> D-Ribulose 5-phosphate + CO2 + NADH + H+ (R10221, EC 1.1.1.343). Catalysed by 6-phosphogluconate dehydrogenase: gndA.
4) D-Ribulose 5-phosphate <=> D-Xylulose 5-phosphate (R01529, EC 5.1.3.1). Catalysed by ribulose-phosphate 3-epimerase: rpe (MUN82_07370).
5) From the product of step 3: D-Ribulose 5-phosphate <=> D-Ribose 5-phosphate. D-Ribose 5-phosphate <=> D-Ribulose 5-phosphate (R01056, EC 5.3.1.6). Catalysed by ribose 5-phosphate isomerase A: rpiA (MUN82_10440).
6) D-Ribose 5-phosphate + D-Xylulose 5-phosphate <=> Sedoheptulose 7-phosphate + D-Glyceraldehyde 3-phosphate. Sedoheptulose 7-phosphate + D-Glyceraldehyde 3-phosphate <=> D-Ribose 5-phosphate + D-Xylulose 5-phosphate (R01641, EC 2.2.1.1). Catalysed by transketolase: MUN82_04740, MUN82_04755, tkt (MUN82_05065).
7) Sedoheptulose 7-phosphate + D-Glyceraldehyde 3-phosphate <=> D-Erythrose 4-phosphate + D-Fructose 6-phosphate (R08575, EC 2.2.1.2). Catalysed by transaldolase / glucose-6-phosphate isomerase: MUN82_05060.
8) D-Erythrose 4-phosphate + D-Xylulose 5-phosphate <=> D-Fructose 6-phosphate + D-Glyceraldehyde 3-phosphate. D-Fructose 6-phosphate + D-Glyceraldehyde 3-phosphate <=> D-Erythrose 4-phosphate + D-Xylulose 5-phosphate (R01067, EC 2.2.1.1). Catalysed by transketolase: MUN82_04740, MUN82_04755, tkt.
9) D-Fructose 6-phosphate <=> alpha-D-Glucose 6-phosphate. alpha-D-Glucose 6-phosphate <=> D-Fructose 6-phosphate (R13199, EC 5.3.1.9). Catalysed by transaldolase / glucose-6-phosphate isomerase: MUN82_05060.
10) alpha-D-Glucose 6-phosphate <=> beta-D-Glucose 6-phosphate (R02739, EC 5.3.1.9). Catalysed by transaldolase / glucose-6-phosphate isomerase: MUN82_05060.

Reaction sequence 5
1) Pyruvate <=> (S)-2-Acetolactate. (S)-2-Acetolactate + CO2 <=> 2 Pyruvate (R00226, EC 2.2.1.6). Catalysed by acetolactate synthase I/II/III large subunit: ilvB (MUN82_03065); acetolactate synthase I/III small subunit: ilvN (MUN82_03070).
2) (S)-2-Acetolactate <=> 3-Hydroxy-3-methyl-2-oxobutanoic acid (R05071, EC 1.1.1.86). Catalysed by ketol-acid reductoisomerase: ilvC (MUN82_03075).
3) 3-Hydroxy-3-methyl-2-oxobutanoic acid => (R)-2,3-Dihydroxy-3-methylbutanoate. (R)-2,3-Dihydroxy-3-methylbutanoate + NADP+ <=> 3-Hydroxy-3-methyl-2-oxobutanoic acid + NADPH + H+ (R04440, EC 1.1.1.86). Catalysed by ketol-acid reductoisomerase: ilvC.
Alternative to steps 2-3: (S)-2-Acetolactate => (R)-2,3-Dihydroxy-3-methylbutanoate. (R)-2,3-Dihydroxy-3-methylbutanoate + NADP+ <=> (S)-2-Acetolactate + NADPH + H+ (R04439, EC 1.1.1.86). Catalysed by ketol-acid reductoisomerase: ilvC.
4) (R)-2,3-Dihydroxy-3-methylbutanoate <=> 3-Methyl-2-oxobutanoic acid. (R)-2,3-Dihydroxy-3-methylbutanoate <=> 3-Methyl-2-oxobutanoic acid + H2O (R04441, EC 4.2.1.9). Catalysed by dihydroxy-acid dehydratase: ilvD (MUN82_03060).
5) 3-Methyl-2-oxobutanoic acid <=> L-Valine. L-Valine + 2-Oxoglutarate <=> 3-Methyl-2-oxobutanoic acid + L-Glutamate (R01214, EC 2.6.1.42). Catalysed by branched-chain amino acid aminotransferase: MUN82_00985, MUN82_03055.
6) New starting compound: 2-Oxobutanoate <=> (S)-2-Aceto-2-hydroxybutanoate. Pyruvate + 2-Oxobutanoate <=> (S)-2-Aceto-2-hydroxybutanoate + CO2 (R08648, EC 2.2.1.6). Catalysed by acetolactate synthase I/II/III large subunit: ilvB; acetolactate synthase I/III small subunit: ilvN.
7) (S)-2-Aceto-2-hydroxybutanoate <=> (R)-3-Hydroxy-3-methyl-2-oxopentanoate (R05069, EC 1.1.1.86). Catalysed by ketol-acid reductoisomerase: ilvC.
8) (R)-3-Hydroxy-3-methyl-2-oxopentanoate => (R)-2,3-Dihydroxy-3-methylpentanoate. (R)-2,3-Dihydroxy-3-methylpentanoate + NADP+ <=> (R)-3-Hydroxy-3-methyl-2-oxopentanoate + NADPH + H+ (R05068, EC 1.1.1.86). Catalysed by ketol-acid reductoisomerase: ilvC.
9) (R)-2,3-Dihydroxy-3-methylpentanoate <=> (S)-3-Methyl-2-oxopentanoic acid. (R)-2,3-Dihydroxy-3-methylpentanoate <=> (S)-3-Methyl-2-oxopentanoic acid + H2O (R05070, EC 4.2.1.9). Catalysed by dihydroxy-acid dehydratase: ilvD.
10) (S)-3-Methyl-2-oxopentanoic acid <=> L-Isoleucine. L-Isoleucine + 2-Oxoglutarate <=> (S)-3-Methyl-2-oxopentanoic acid + L-Glutamate (R02199, EC 2.6.1.42). Catalysed by branched-chain amino acid aminotransferase: MUN82_00985, MUN82_03055.

Reaction sequence 6
1) 5-Phospho-alpha-D-ribose 1-diphosphate + L-Glutamine <=> 5-Phosphoribosylamine. 5-Phosphoribosylamine + Diphosphate + L-Glutamate <=> L-Glutamine + 5-Phospho-alpha-D-ribose 1-diphosphate + H2O (R01072, EC 2.4.2.14). Catalysed by amidophosphoribosyltransferase: purF (MUN82_19195).
2) 5-Phosphoribosylamine <=> 5'-Phosphoribosylglycinamide. ATP + 5-Phosphoribosylamine + Glycine <=> ADP + Orthophosphate + 5'-Phosphoribosylglycinamide (R04144, EC 6.3.4.13). Catalysed by phosphoribosylamine---glycine ligase: purD (MUN82_19185).
3) 5'-Phosphoribosylglycinamide <=> 5'-Phosphoribosyl-N-formylglycinamide. 10-Formyltetrahydrofolate + 5'-Phosphoribosylglycinamide <=> Tetrahydrofolate + 5'-Phosphoribosyl-N-formylglycinamide (R04325, EC 2.1.2.2). Catalysed by phosphoribosylglycinamide formyltransferase 1: MUN82_01075, purN (MUN82_19190).
4) 5'-Phosphoribosyl-N-formylglycinamide <=> 2-(Formamido)-N1-(5'-phosphoribosyl)acetamidine. ATP + 5'-Phosphoribosyl-N-formylglycinamide + L-Glutamine + H2O <=> ADP + Orthophosphate + 2-(Formamido)-N1-(5'-phosphoribosyl)acetamidine + L-Glutamate (R04463, EC 6.3.5.3). Catalysed by phosphoribosylformylglycinamidine synthase subunit PurQ / glutaminase: MUN82_19175; phosphoribosylformylglycinamidine synthase subunit PurSL: MUN82_19170.
5) 2-(Formamido)-N1-(5'-phosphoribosyl)acetamidine <=> Aminoimidazole ribotide. ATP + 2-(Formamido)-N1-(5'-phosphoribosyl)acetamidine <=> ADP + Orthophosphate + Aminoimidazole ribotide (R04208, EC 6.3.3.1). Catalysed by phosphoribosylformylglycinamidine cyclo-ligase: MUN82_19200.
6) Aminoimidazole ribotide <=> 5-Carboxyamino-1-(5-phospho-D-ribosyl)imidazole. ATP + Aminoimidazole ribotide + HCO3- <=> ADP + Orthophosphate + 5-Carboxyamino-1-(5-phospho-D-ribosyl)imidazole (R07404, EC 6.3.4.18). Catalysed by 5-(carboxyamino)imidazole ribonucleotide synthase: MUN82_09830.
7) 5-Carboxyamino-1-(5-phospho-D-ribosyl)imidazole <=> 1-(5-Phospho-D-ribosyl)-5-amino-4-imidazolecarboxylate (R07405, EC 5.4.99.18). Catalysed by 5-(carboxyamino)imidazole ribonucleotide mutase: purE (MUN82_09825).
8) 1-(5-Phospho-D-ribosyl)-5-amino-4-imidazolecarboxylate <=> 1-(5'-Phosphoribosyl)-5-amino-4-(N-succinocarboxamide)-imidazole. ATP + 1-(5-Phospho-D-ribosyl)-5-amino-4-imidazolecarboxylate + L-Aspartate <=> ADP + Orthophosphate + 1-(5'-Phosphoribosyl)-5-amino-4-(N-succinocarboxamide)-imidazole (R04591, EC 6.3.2.6). Catalysed by phosphoribosylaminoimidazole-succinocarboxamide synthase: MUN82_19180.
9) 1-(5'-Phosphoribosyl)-5-amino-4-(N-succinocarboxamide)-imidazole <=> 1-(5'-Phosphoribosyl)-5-amino-4-imidazolecarboxamide. 1-(5'-Phosphoribosyl)-5-amino-4-(N-succinocarboxamide)-imidazole <=> Fumarate + 1-(5'-Phosphoribosyl)-5-amino-4-imidazolecarboxamide (R04559, EC 4.3.2.2). Catalysed by adenylosuccinate lyase: purB (MUN82_02840).
10) 1-(5'-Phosphoribosyl)-5-amino-4-imidazolecarboxamide <=> 1-(5'-Phosphoribosyl)-5-formamido-4-imidazolecarboxamide. 10-Formyltetrahydrofolate + 1-(5'-Phosphoribosyl)-5-amino-4-imidazolecarboxamide <=> Tetrahydrofolate + 1-(5'-Phosphoribosyl)-5-formamido-4-imidazolecarboxamide (R04560, EC 2.1.2.3). Catalysed by phosphoribosylaminoimidazolecarboxamide formyltransferase / IMP cyclohydrolase: purH (MUN82_14980).
11) 1-(5'-Phosphoribosyl)-5-formamido-4-imidazolecarboxamide <=> IMP. IMP + H2O <=> 1-(5'-Phosphoribosyl)-5-formamido-4-imidazolecarboxamide (R01127, EC 3.5.4.10). Catalysed by phosphoribosylaminoimidazolecarboxamide formyltransferase / IMP cyclohydrolase: purH.

Reaction sequence 7
1) 5-Phospho-alpha-D-ribose 1-diphosphate <=> 1-(5-Phospho-D-ribosyl)-ATP. 1-(5-Phospho-D-ribosyl)-ATP + Diphosphate <=> ATP + 5-Phospho-alpha-D-ribose 1-diphosphate (R01071, EC 2.4.2.17). Catalysed by ATP phosphoribosyltransferase: hisG (MUN82_07355).
2) 1-(5-Phospho-D-ribosyl)-ATP <=> Phosphoribosyl-AMP. 1-(5-Phospho-D-ribosyl)-ATP + H2O <=> Phosphoribosyl-AMP + Diphosphate (R04035, EC 3.6.1.31). Catalysed by phosphoribosyl-AMP cyclohydrolase / phosphoribosyl-ATP pyrophosphohydrolase: hisIE (MUN82_07310).
3) Phosphoribosyl-AMP <=> 5-(5-Phospho-D-ribosylaminoformimino)-1-(5-phosphoribosyl)-imidazole-4-carboxamide. Phosphoribosyl-AMP + H2O <=> 5-(5-Phospho-D-ribosylaminoformimino)-1-(5-phosphoribosyl)-imidazole-4-carboxamide (R04037, EC 3.5.4.19). Catalysed by phosphoribosyl-AMP cyclohydrolase / phosphoribosyl-ATP pyrophosphohydrolase: hisIE.
4) 5-(5-Phospho-D-ribosylaminoformimino)-1-(5-phosphoribosyl)-imidazole-4-carboxamide <=> N-(5'-Phospho-D-1'-ribulosylformimino)-5-amino-1-(5''-phospho-D-ribosyl)-4-imidazolecarboxamide (R04640, EC 5.3.1.16). Catalysed by phosphoribosylformimino-5-aminoimidazole carboxamide ribotide isomerase: hisA (MUN82_07325).
5) N-(5'-Phospho-D-1'-ribulosylformimino)-5-amino-1-(5''-phospho-D-ribosyl)-4-imidazolecarboxamide <=> D-erythro-1-(Imidazol-4-yl)glycerol 3-phosphate. N-(5'-Phospho-D-1'-ribulosylformimino)-5-amino-1-(5''-phospho-D-ribosyl)-4-imidazolecarboxamide + L-Glutamine <=> D-erythro-1-(Imidazol-4-yl)glycerol 3-phosphate + 1-(5'-Phosphoribosyl)-5-amino-4-imidazolecarboxamide + L-Glutamate (R04558, EC 4.3.2.10). Catalysed by imidazole glycerol-phosphate synthase subunit HisF: hisF (MUN82_07320); imidazole glycerol-phosphate synthase subunit HisH: hisH (MUN82_07330).
6) D-erythro-1-(Imidazol-4-yl)glycerol 3-phosphate <=> 3-(Imidazol-4-yl)-2-oxopropyl phosphate. D-erythro-1-(Imidazol-4-yl)glycerol 3-phosphate <=> 3-(Imidazol-4-yl)-2-oxopropyl phosphate + H2O (R03457, EC 4.2.1.19). Catalysed by imidazoleglycerol-phosphate dehydratase / histidinol-phosphatase: hisB (MUN82_07335).
7) 3-(Imidazol-4-yl)-2-oxopropyl phosphate <=> L-Histidinol phosphate. L-Histidinol phosphate + 2-Oxoglutarate <=> 3-(Imidazol-4-yl)-2-oxopropyl phosphate + L-Glutamate (R03243, EC 2.6.1.9). Catalysed by histidinol-phosphate aminotransferase: hisC (MUN82_07345).
8) L-Histidinol phosphate <=> L-Histidinol. L-Histidinol phosphate + H2O <=> L-Histidinol + Orthophosphate (R03013, EC 3.1.3.15). Catalysed by imidazoleglycerol-phosphate dehydratase / histidinol-phosphatase: hisB.
9) L-Histidinol <=> L-Histidinal. L-Histidinol + NAD+ <=> L-Histidinal + NADH + H+ (R03012, EC 1.1.1.23). Catalysed by histidinol dehydrogenase: hisD (MUN82_07350).
10) L-Histidinal <=> L-Histidine. L-Histidinal + H2O + NAD+ <=> L-Histidine + NADH + H+ (R01163, EC 1.1.1.23). Catalysed by histidinol dehydrogenase: hisD.

Reaction sequence 8
1) alpha-D-Glucose <=> alpha-D-Glucose 6-phosphate. ATP + alpha-D-Glucose <=> ADP + alpha-D-Glucose 6-phosphate (R01786, EC 2.7.1.2). Catalysed by glucokinase: MUN82_03125.
2) alpha-D-Glucose 6-phosphate <=> D-Fructose 6-phosphate. Reaction R13199 (MUN82_05060), as in step 9 of reaction sequence 4.
3) D-Fructose 6-phosphate <=> D-Fructose 1,6-bisphosphate. ATP + D-Fructose 6-phosphate <=> ADP + D-Fructose 1,6-bisphosphate (R00756, EC 2.7.1.11). Catalysed by 6-phosphofructokinase 1: pfkA (MUN82_04670).
4) D-Fructose 1,6-bisphosphate <=> Glycerone phosphate + D-Glyceraldehyde 3-phosphate (R01068, EC 4.1.2.13). Catalysed by fructose-bisphosphate aldolase, class II: fbaA (MUN82_05690).
5) Glycerone phosphate <=> D-Glyceraldehyde 3-phosphate. D-Glyceraldehyde 3-phosphate <=> Glycerone phosphate (R01015, EC 5.3.1.1). Catalysed by triosephosphate isomerase (TIM): tpiA (MUN82_15335).
6) D-Glyceraldehyde 3-phosphate <=> 3-Phospho-D-glyceroyl phosphate. D-Glyceraldehyde 3-phosphate + Orthophosphate + NAD+ <=> 3-Phospho-D-glyceroyl phosphate + NADH + H+ (R01061, EC 1.2.1.12). Catalysed by glyceraldehyde 3-phosphate dehydrogenase (phosphorylating): gap (MUN82_05190).

The pathway described above: Metabolic pathways - Hymenobacter aerilatus
KEGG pathway haei01100
Class: Pathway map
